One subsystem of AGORA2 Salmonella enterica subsp enterica serovar Enteritidis str 639672 50, a genome-scale metabolic model of Salmonella enterica subsp enterica serovar Enteritidis str 639672 50, version 2.01: 3 reactions and 2 genes.

1. nitric oxide dioxygenase, EC 1.14.12.17
   NADH + 2 Nitric oxide + 2 O2 => H+ + NAD+ + 2 Nitrate  (cytosol)
   Genes: 910419.3.2979_88.peg

2. nitric oxide dioxygenase, EC 1.14.12.17
   NADPH + 2 Nitric oxide + 2 O2 => H+ + NADP+ + 2 Nitrate  (cytosol)
   Genes: 910419.3.2979_88.peg

3. Ureidoglycolate hydrolase, EC 3.5.3.19
   H2O + 2 H+ + (-)-Ureidoglycolate => CO2 + glyoxylate + 2 Ammonium  (cytosol)
   Genes: SEEE7250_RS31745

Genes: 910419.3.2979_88.peg, SEEE7250_RS31745

Subsystem: Nitrogen metabolism